AGORA2 Escherichia coli 2872800: Cholesterol metabolism
Organism: Escherichia coli 2872800
4 reactions and 3 genes.

- Dimethylallyl diphosphate + Isopentenyl diphosphate → Geranyl diphosphate + Diphosphate in the cytosol. Dimethylallyltranstransferase (EC 2.5.1.1), encoded by EC2872800_RS20590 and unknown genes and EC2872800_RS05820.
- Geranyl diphosphate + Isopentenyl diphosphate → Farnesyl diphosphate + Diphosphate in the cytosol. Geranyltranstransferase (EC 2.5.1.10), encoded by unknown genes and EC2872800_RS05820 and EC2872800_RS20590) or EC2872800_RS20590.
- Farnesyl diphosphate + Isopentenyl diphosphate → 2-trans,6-trans,10-trans-geranylgeranyl diphosphate(3-) + Diphosphate in the cytosol. Farnesyltranstransferase (EC 2.5.1.29), encoded by EC2872800_RS05820.
- Farnesyl diphosphate + Isopentenyl diphosphate → Diphosphate + trans,trans,cis-Geranylgeranyl diphosphate in the cytosol. Farnesyltranstransferase (Trans, Trans, Cis-Geranylgeranyl Diphosphate-Generating) (EC 2.5.1.-), encoded by EC2872800_RS21750.